MetaCyc:vitamin E biosynthesis (tocopherols) in an organism or community that the file does not name
Subsystem of Model Exported from COBRA Toolbox (emilpaulitz/PCM), a genome-scale metabolic model of an organism or community that the file does not name. It holds 4 reactions and 7 genes.

- S-Adenosylmethionine + 2-Methyl-6-phytylquinol ⇌ Adenosylhomocysteine + H+, proton + 2,3-Dimethyl-5-phytylquinol in the chloroplast. S-adenosyl-L-methionine:2-methyl-6-phytyl-1,4-benzoquinol C3-methyltransferase (EC 2.1.1.295), encoded by LOC107760985 or LOC107773365 or LOC107793127 or LOC107814278.
- 2,3-Dimethyl-5-phytylquinol ⇌ gamma-Tocopherol in the chloroplast. gamma-tocopherol lyase (decyclizing) (EC 5.5.1.24), encoded by LOC107798727 or LOC107806714.
- 2-Methyl-6-phytylquinol ⇌ delta-Tocopherol in the chloroplast. delta-tocopherol lyase (decyclizing) (EC 5.5.1.24), encoded by LOC107798727 or LOC107806714.
- O2, oxygen + 3-(4-Hydroxyphenyl)pyruvate → CO2, carbon dioxide + Homogentisate in the chloroplast. 4-hydroxyphenylpyruvate:oxygen oxidoreductase (hydroxylating,decarboxylating); 1.13.11.27, encoded by AT1G06570.

Genes: LOC107760985, LOC107773365, LOC107793127, LOC107814278, LOC107798727, LOC107806714, AT1G06570